TBepimetabat149Balanced (celawson87/reverseEcology): Purine Utilization|Hydantoin metabolism
Organism: an organism or community that the file does not name
3 reactions and 2 genes.

1. Thiamine transport in via proton symport
   H+ [extracellular] + Thiamin [extracellular] ⇌ H+ [cytoplasm] + Thiamin [cytoplasm]
   Genes: kb|g.236042.CDS.588 or kb|g.236042.CDS.748

2. Uracil ion-coupled transport, EC 2.A.40.-.-
   H+ [extracellular] + Uracil [extracellular] ⇌ H+ [cytoplasm] + Uracil [cytoplasm]
   Genes: kb|g.236042.CDS.588 or kb|g.236042.CDS.748

3. allantoin transport in via proton symport
   H+ [extracellular] + Allantoin [extracellular] ⇌ H+ [cytoplasm] + Allantoin [cytoplasm]
   Genes: kb|g.236042.CDS.588 or kb|g.236042.CDS.748